A KEGG organism pathway
Organism: Corynebacterium diphtheriae HC02 (Prokaryotes > Bacteria > Actinomycetota > Corynebacterium)
Derived from the reference map by orthology, which does not show that the pathway is active here.

[Reactions]
* trans-3-Chloro-2-propene-1-ol => trans-3-Chloroallyl aldehyde. trans-3-Chloro-2-propene-1-ol + NAD+ <=> trans-3-Chloroallyl aldehyde + NADH + H+ (R05233, EC 1.1.1.1). Catalysed by alcohol dehydrogenase, propanol-preferring: adhA (CDHC02_2010).
* cis-3-Chloro-2-propene-1-ol => cis-3-Chloroallyl aldehyde. cis-3-Chloro-2-propene-1-ol + NAD+ <=> cis-3-Chloroallyl aldehyde + NADH + H+ (R05234, EC 1.1.1.1). Catalysed by alcohol dehydrogenase, propanol-preferring: adhA.

The pathway described above: Chloroalkane and chloroalkene degradation - Corynebacterium diphtheriae HC02
KEGG pathway cde00625
Class: Metabolism > Xenobiotics biodegradation and metabolism
